One subsystem of 1234 (emmaatlls/git_repository_emma), a genome-scale metabolic model of an organism or community that the file does not name: 4 reactions and 4 genes.
The model file names no subsystems; reactions are grouped by the subsystem or pathway that their identifiers have in BiGG, VMH, KEGG or MetaCyc, so a group may be only a fragment of its pathway.

1. Beta ureidopropionase
   3-Ureidoisobutyrate + H2O + 2 H+ -> L-3-Amino-isobutanoate + CO2 + Ammonium  (cytosol)
   Genes: ECPGAH_03069

2. Urate oxidase, EC 1.7.3.3
   H2O + O2 + Urate -> 5-Hydroxyisourate + Hydrogen peroxide + H+  (cytosol)
   Genes: ECPGAH_05670

3. Hydroxyisourate hydrolase, EC 3.5.2.17
   5-Hydroxyisourate + H2O <-> 5-Hydroxy-2-oxo-4-ureido-2,5-dihydro-1H-imidazole-5-carboxylate  (cytosol)
   Genes: ECPGAH_03117

4. 5-Hydroxy-2-oxo-4-ureido-2,5-dihydro-1H-imidazole-5-carboxylate decarboxylase, spontaneous
   5-Hydroxy-2-oxo-4-ureido-2,5-dihydro-1H-imidazole-5-carboxylate + H+ -> Allantoin + CO2  (cytosol)
   Genes: ECPGAH_03113

Subsystem: Alternate Carbon and Nitrogen source, Nucleotide Metabolism